A KEGG organism pathway
Organism: Synechococcus sp. JA-2-3B'a(2-13) (Prokaryotes > Bacteria > Cyanobacteriota > Synechococcus) (part 1 of 2)
Derived from the reference map by orthology, which does not show that the pathway is active here.

Reaction sequence 1
Step 1: L-Glutamate => L-Glutamyl-tRNA(Glu). tRNA(Glu) + L-Glutamate + ATP <=> L-Glutamyl-tRNA(Glu) + Diphosphate + AMP (R05578, EC 6.1.1.17). Catalysed by glutamyl-tRNA synthetase: gltX (CYB_1680).
Step 2: L-Glutamyl-tRNA(Glu) => (S)-4-Amino-5-oxopentanoate. L-Glutamyl-tRNA(Glu) + NADPH + H+ <=> (S)-4-Amino-5-oxopentanoate + tRNA(Glu) + NADP+ (R04109, EC 1.2.1.70). Catalysed by glutamyl-tRNA reductase: hemA (CYB_2258).
Step 3: (S)-4-Amino-5-oxopentanoate => 5-Aminolevulinate. 5-Aminolevulinate <=> (S)-4-Amino-5-oxopentanoate (R02272, EC 5.4.3.8). Catalysed by glutamate-1-semialdehyde 2,1-aminomutase: hemL (CYB_1012).
Step 4: 5-Aminolevulinate => Porphobilinogen. 2 5-Aminolevulinate <=> Porphobilinogen + 2 H2O (R00036, EC 4.2.1.24). Catalysed by porphobilinogen synthase: hemB (CYB_2456).
Step 5: Porphobilinogen => Hydroxymethylbilane. 4 Porphobilinogen + H2O <=> Hydroxymethylbilane + 4 Ammonia (R00084, EC 2.5.1.61). Catalysed by hydroxymethylbilane synthase: hemC (CYB_1786).
Step 6: Hydroxymethylbilane => Uroporphyrinogen III. Hydroxymethylbilane <=> Uroporphyrinogen III + H2O (R03165, EC 4.2.1.75). Catalysed by uroporphyrinogen III methyltransferase / synthase: cobA_hemD (CYB_0566).
Step 7: Uroporphyrinogen III => Coproporphyrinogen III. Uroporphyrinogen III <=> Coproporphyrinogen III + 4 CO2 (R03197, EC 4.1.1.37). Catalysed by uroporphyrinogen decarboxylase: hemE (CYB_1861).
Step 8: Coproporphyrinogen III => Protoporphyrinogen IX. Coproporphyrinogen III + Oxygen <=> Protoporphyrinogen IX + 2 CO2 + 2 H2O (R03220, EC 1.3.3.3). Catalysed by coproporphyrinogen III oxidase: hemF (CYB_2837).
Step 9: Protoporphyrinogen IX => Protoporphyrin. Protoporphyrinogen IX + 3 Oxygen <=> Protoporphyrin + 3 Hydrogen peroxide (R03222, EC 1.3.3.4). Catalysed by protoporphyrinogen/coproporphyrinogen III oxidase: hemG (CYB_1424).
Step 10: Protoporphyrin => Heme. Protoporphyrin + Fe2+ <=> Heme + 2 H+ (R00310, EC 4.98.1.1). Catalysed by protoporphyrin/coproporphyrin ferrochelatase: hemH (CYB_2857).

Reaction sequence 2
Step 1: Phytyl diphosphate + Homogentisate => 2-Methyl-6-phytylquinol. Phytyl diphosphate + Homogentisate <=> 2-Methyl-6-phytylquinol + Diphosphate + CO2 (R07500, EC 2.5.1.115). Catalysed by homogentisate phytyltransferase / homogentisate geranylgeranyltransferase: CYB_2237.
Step 2: 2-Methyl-6-phytylquinol => 2,3-Dimethyl-5-phytylquinol. 2-Methyl-6-phytylquinol + S-Adenosyl-L-methionine <=> 2,3-Dimethyl-5-phytylquinol + S-Adenosyl-L-homocysteine (R07501, EC 2.1.1.295). Catalysed by MPBQ/MSBQ methyltransferase: CYB_0976.
Step 3: 2,3-Dimethyl-5-phytylquinol <=> gamma-Tocopherol (R07502, EC 5.5.1.24). Catalysed by tocopherol cyclase: CYB_0605.
Step 4: gamma-Tocopherol => alpha-Tocopherol. S-Adenosyl-L-methionine + gamma-Tocopherol <=> S-Adenosyl-L-homocysteine + alpha-Tocopherol (R07236, EC 2.1.1.95). Catalysed by tocopherol O-methyltransferase: CYB_2403.
Step 5: From the product of step 1: 2-Methyl-6-phytylquinol <=> delta-Tocopherol (R07503, EC 5.5.1.24). Catalysed by tocopherol cyclase: CYB_0605.
Step 6: delta-Tocopherol => beta-Tocopherol. delta-Tocopherol + S-Adenosyl-L-methionine <=> beta-Tocopherol + S-Adenosyl-L-homocysteine (R07504, EC 2.1.1.95). Catalysed by tocopherol O-methyltransferase: CYB_2403.
Step 7: From the substrate of step 1: Geranylgeranyl diphosphate + Homogentisate => 6-Geranylgeranyl-2-methylbenzene-1,4-diol. Geranylgeranyl diphosphate + Homogentisate <=> Diphosphate + 6-Geranylgeranyl-2-methylbenzene-1,4-diol + CO2 (R10708, EC 2.5.1.116). Catalysed by homogentisate phytyltransferase / homogentisate geranylgeranyltransferase: CYB_2237.
Step 8: 6-Geranylgeranyl-2-methylbenzene-1,4-diol => 6-Geranylgeranyl-2,3-dimethylbenzene-1,4-diol. S-Adenosyl-L-methionine + 6-Geranylgeranyl-2-methylbenzene-1,4-diol <=> S-Adenosyl-L-homocysteine + 6-Geranylgeranyl-2,3-dimethylbenzene-1,4-diol (R10710, EC 2.1.1.295). Catalysed by MPBQ/MSBQ methyltransferase: CYB_0976.
Step 9: 6-Geranylgeranyl-2,3-dimethylbenzene-1,4-diol => gamma-Tocotrienol. gamma-Tocotrienol <=> 6-Geranylgeranyl-2,3-dimethylbenzene-1,4-diol (R10624, EC 5.5.1.24). Catalysed by tocopherol cyclase: CYB_0605.
Step 10: gamma-Tocotrienol => alpha-Tocotrienol. S-Adenosyl-L-methionine + gamma-Tocotrienol <=> S-Adenosyl-L-homocysteine + alpha-Tocotrienol (R10491, EC 2.1.1.95). Catalysed by tocopherol O-methyltransferase: CYB_2403.
Step 11: From the product of step 7: 6-Geranylgeranyl-2-methylbenzene-1,4-diol => delta-Tocotrienol. delta-Tocotrienol <=> 6-Geranylgeranyl-2-methylbenzene-1,4-diol (R10623, EC 5.5.1.24). Catalysed by tocopherol cyclase: CYB_0605.
Step 12: delta-Tocotrienol => beta-Tocotrienol. S-Adenosyl-L-methionine + delta-Tocotrienol <=> S-Adenosyl-L-homocysteine + beta-Tocotrienol (R10492, EC 2.1.1.95). Catalysed by tocopherol O-methyltransferase: CYB_2403.

Reaction sequence 3
Step 1: UMP <=> UDP. ATP + UMP <=> ADP + UDP (R00158, EC 2.7.4.22). Catalysed by uridylate kinase: pyrH (CYB_2292).
Step 2: UDP <=> UTP. ATP + UDP <=> ADP + UTP (R00156, EC 2.7.4.6). Catalysed by nucleoside-diphosphate kinase: ndk (CYB_0270).
Step 3: UTP => CTP. ATP + UTP + Ammonia <=> ADP + Orthophosphate + CTP (R00571, EC 6.3.4.2). Catalysed by CTP synthase: pyrG (CYB_1478). Alternatively: ATP + UTP + L-Glutamine + H2O <=> ADP + Orthophosphate + CTP + L-Glutamate (R00573, EC 6.3.4.2). Catalysed by CTP synthase: pyrG.
Step 4: CTP <=> CDP. ATP + CDP <=> ADP + CTP (R00570, EC 2.7.4.6). Catalysed by nucleoside-diphosphate kinase: ndk.

Reaction sequence 4
Step 1: L-Aspartate => Iminoaspartate. L-Aspartate + Oxygen <=> Iminoaspartate + Hydrogen peroxide (R00481, EC 1.4.3.16). Catalysed by L-aspartate oxidase: nadB (CYB_2480).
Step 2: Iminoaspartate => Quinolinate. Quinolinate + 2 H2O + Orthophosphate <=> Iminoaspartate + Glycerone phosphate (R04292, EC 2.5.1.72). Catalysed by quinolinate synthase: nadA (CYB_2482).
Step 3: Quinolinate => Nicotinate D-ribonucleotide. Nicotinate D-ribonucleotide + Diphosphate + CO2 <=> Quinolinate + 5-Phospho-alpha-D-ribose 1-diphosphate (R03348, EC 2.4.2.19). Catalysed by nicotinate-nucleotide pyrophosphorylase (carboxylating): nadC (CYB_2483).
Step 4: Nicotinate D-ribonucleotide => Deamino-NAD+. ATP + Nicotinate D-ribonucleotide <=> Diphosphate + Deamino-NAD+ (R03005, EC 2.7.7.18). Catalysed by nicotinate-nucleotide adenylyltransferase: nadD (CYB_0547).
Step 5: Deamino-NAD+ => NAD+. ATP + Deamino-NAD+ + L-Glutamine + H2O <=> AMP + Diphosphate + NAD+ + L-Glutamate (R00257, EC 6.3.5.1). Catalysed by NAD+ synthase (glutamine-hydrolysing): nadE (CYB_1248).

Reaction sequence 5
Step 1: Pantothenate => D-4'-Phosphopantothenate. ATP + Pantothenate <=> ADP + D-4'-Phosphopantothenate (R03018, EC 2.7.1.33). Catalysed by type III pantothenate kinase: CYB_1510.
Step 2: D-4'-Phosphopantothenate => (R)-4'-Phosphopantothenoyl-L-cysteine. CTP + D-4'-Phosphopantothenate + L-Cysteine <=> CMP + Diphosphate + (R)-4'-Phosphopantothenoyl-L-cysteine (R04231, EC 6.3.2.5). Catalysed by phosphopantothenoylcysteine decarboxylase / phosphopantothenate---cysteine ligase: coaBC (CYB_0983).
Step 3: (R)-4'-Phosphopantothenoyl-L-cysteine => Pantetheine 4'-phosphate. (R)-4'-Phosphopantothenoyl-L-cysteine <=> Pantetheine 4'-phosphate + CO2 (R03269, EC 4.1.1.36). Catalysed by phosphopantothenoylcysteine decarboxylase / phosphopantothenate---cysteine ligase: coaBC.
Step 4: Pantetheine 4'-phosphate => Dephospho-CoA. ATP + Pantetheine 4'-phosphate <=> Diphosphate + Dephospho-CoA (R03035, EC 2.7.7.3). Catalysed by pantetheine-phosphate adenylyltransferase: coaD (CYB_2196).
Step 5: Dephospho-CoA => CoA. ATP + Dephospho-CoA <=> ADP + CoA (R00130, EC 2.7.1.24). Catalysed by dephospho-CoA kinase: coaE (CYB_1306).

Reaction sequence 6
Step 1: GTP => (8S)-3',8-Cyclo-7,8-dihydroguanosine 5'-triphosphate. GTP + S-Adenosyl-L-methionine + Reduced acceptor <=> (8S)-3',8-Cyclo-7,8-dihydroguanosine 5'-triphosphate + 5'-Deoxyadenosine + L-Methionine + Acceptor (R09394, EC 4.1.99.22). Catalysed by GTP 3',8-cyclase: moaA (CYB_2799).
Step 2: (8S)-3',8-Cyclo-7,8-dihydroguanosine 5'-triphosphate => Precursor Z. (8S)-3',8-Cyclo-7,8-dihydroguanosine 5'-triphosphate + H2O <=> Precursor Z + Diphosphate (R11372, EC 4.6.1.17). Catalysed by cyclic pyranopterin monophosphate synthase: moaC (CYB_2860).
Step 3: Precursor Z => Molybdopterin. Precursor Z + 2 Thiocarboxy-[sulfur-carrier protein] <=> Molybdopterin + 2 Sulfur-carrier protein (R09395, EC 2.8.1.12). Catalysed by molybdopterin synthase catalytic subunit: moaE (CYB_2203).
Step 4: Molybdopterin => Adenylated molybdopterin. ATP + Molybdopterin <=> Diphosphate + Adenylated molybdopterin (R09726, EC 2.7.7.75). Catalysed by molybdopterin adenylyltransferase: CYB_2593.
Step 5: Adenylated molybdopterin => Molybdoenzyme molybdenum cofactor. Adenylated molybdopterin + Molybdate <=> Molybdoenzyme molybdenum cofactor + AMP + H2O (R09735, EC 2.10.1.1). Catalysed by molybdopterin molybdotransferase: moeA (CYB_0206).

Reaction sequence 7
Step 1: IMP => N6-(1,2-Dicarboxyethyl)-AMP. GTP + IMP + L-Aspartate <=> GDP + Orthophosphate + N6-(1,2-Dicarboxyethyl)-AMP (R01135, EC 6.3.4.4). Catalysed by adenylosuccinate synthase: purA (CYB_0079).
Step 2: N6-(1,2-Dicarboxyethyl)-AMP => AMP. N6-(1,2-Dicarboxyethyl)-AMP <=> Fumarate + AMP (R01083, EC 4.3.2.2). Catalysed by adenylosuccinate lyase: purB (CYB_1918).
Step 3: AMP => ADP. ATP + AMP <=> 2 ADP (R00127, EC 2.7.4.3). Catalysed by adenylate kinase: adk (CYB_2616).
Step 4: ADP => ATP. ATP + NDP <=> ADP + Nucleoside triphosphate (R00331, EC 2.7.4.6). Catalysed by nucleoside-diphosphate kinase: ndk.

Reaction sequence 8
Step 1: Octanoyl-[acp] => [Lipoyl-carrier protein E2]-N6-octanoyl-L-lysine. Octanoyl-[acp] + Lipoyl-carrier protein E2 <=> [Lipoyl-carrier protein E2]-N6-octanoyl-L-lysine + Acyl-carrier protein (R12427, EC 2.3.1.181). Catalysed by lipoyl(octanoyl) transferase: lipB (CYB_1921).
Step 2: [Lipoyl-carrier protein E2]-N6-octanoyl-L-lysine => Enzyme N6-(dihydrolipoyl)lysine. [Lipoyl-carrier protein E2]-N6-octanoyl-L-lysine + [Fe-S] cluster scaffold protein carrying a [4Fe-4S]2+ cluster + 2 S-Adenosyl-L-methionine + 2 Reduced [2Fe-2S] ferredoxin + 8 H+ <=> Enzyme N6-(dihydrolipoyl)lysine + [Fe-S] cluster scaffold protein + 2 Hydrogen sulfide + 4 Fe2+ + 2 L-Methionine + 2 5'-Deoxyadenosine + 2 Oxidized [2Fe-2S] ferredoxin (R12423, EC 2.8.1.8). Catalysed by lipoyl synthase: lipA-1 (CYB_1117), lipA-2 (CYB_2905).
Step 3: From the substrate of step 1: Octanoyl-[acp] => [Glycine cleavage system H]-N6-octanoyl-L-lysine. Octanoyl-[acp] + Glycine cleavage system H <=> [Glycine cleavage system H]-N6-octanoyl-L-lysine + Acyl-carrier protein (R12428, EC 2.3.1.181). Catalysed by lipoyl(octanoyl) transferase: lipB.
Step 4: [Glycine cleavage system H]-N6-octanoyl-L-lysine => Dihydrolipoylprotein. [Glycine cleavage system H]-N6-octanoyl-L-lysine + [Fe-S] cluster scaffold protein carrying a [4Fe-4S]2+ cluster + 2 S-Adenosyl-L-methionine + 2 Reduced [2Fe-2S] ferredoxin + 8 H+ <=> Dihydrolipoylprotein + [Fe-S] cluster scaffold protein + 2 Hydrogen sulfide + 4 Fe2+ + 2 L-Methionine + 2 5'-Deoxyadenosine + 2 Oxidized [2Fe-2S] ferredoxin (R12424, EC 2.8.1.8). Catalysed by lipoyl synthase: lipA-1, lipA-2.

Reaction sequence 9 (genes listed for only part of it)
Step 1: Uroporphyrinogen III => Precorrin 2. 2 S-Adenosyl-L-methionine + Uroporphyrinogen III <=> 2 S-Adenosyl-L-homocysteine + Precorrin 2 (R03194, EC 2.1.1.107). Catalysed by uroporphyrin-III C-methyltransferase: cobA (CYB_1040); uroporphyrinogen III methyltransferase / synthase: cobA_hemD.
Step 2: Precorrin 2 => Sirohydrochlorin. Reaction R03947. No gene is listed for this step.
Step 3: Sirohydrochlorin => Cobalt-sirohydrochlorin. Sirohydrochlorin + Cobalt ion <=> Cobalt-sirohydrochlorin + 2 H+ (R05807, EC 4.99.1.3). Catalysed by sirohydrochlorin cobaltochelatase: CYB_1039, cbiX (CYB_2347).
Step 4: Cobalt-sirohydrochlorin => Cobalt-factor III. Cobalt-sirohydrochlorin + S-Adenosyl-L-methionine <=> Cobalt-factor III + S-Adenosyl-L-homocysteine (R05808, EC 2.1.1.151). Catalysed by precorrin-2/cobalt-factor-2 C20-methyltransferase: cobI (CYB_2189).
Step 5: Cobalt-factor III => Cobalt-precorrin 4. S-Adenosyl-L-methionine + Cobalt-factor III + Reduced acceptor <=> S-Adenosyl-L-homocysteine + Cobalt-precorrin 4 + Acceptor (R11580, EC 2.1.1.272). Catalysed by cobalt-precorrin 5A hydrolase / cobalt-factor III methyltransferase / precorrin-3B C17-methyltransferase: cbiG_cobJ (CYB_0397).
Step 6: Cobalt-precorrin 4 => Cobalt-precorrin 5A. Cobalt-precorrin 4 + S-Adenosyl-L-methionine <=> Cobalt-precorrin 5A + S-Adenosyl-L-homocysteine (R05810, EC 2.1.1.271). Catalysed by precorrin-4/cobalt-precorrin-4 C11-methyltransferase: cobM (CYB_2708).
Step 7: Cobalt-precorrin 5A => Cobalt-precorrin 5B. Cobalt-precorrin 5A + H2O <=> Cobalt-precorrin 5B + Acetaldehyde (R07772, EC 3.7.1.12). Catalysed by cobalt-precorrin 5A hydrolase / cobalt-factor III methyltransferase / precorrin-3B C17-methyltransferase: cbiG_cobJ.
Step 8: Cobalt-precorrin 5B => Cobalt-precorrin 6. Cobalt-precorrin 5B + S-Adenosyl-L-methionine <=> Cobalt-precorrin 6 + S-Adenosyl-L-homocysteine (R07773, EC 2.1.1.195). Catalysed by cobalt-precorrin-5B (C1)-methyltransferase: cbiD (CYB_2767).
Step 9: Cobalt-precorrin 6 => Cobalt-dihydro-precorrin 6. Cobalt-precorrin 6 + NADH + H+ <=> Cobalt-dihydro-precorrin 6 + NAD+ (R05812, EC 1.3.1.106). Catalysed by precorrin-6A/cobalt-precorrin-6A reductase: cobK (CYB_0118).
Step 10: Cobalt-dihydro-precorrin 6 => Cobalt-precorrin 7. Cobalt-dihydro-precorrin 6 + S-Adenosyl-L-methionine <=> Cobalt-precorrin 7 + S-Adenosyl-L-homocysteine + CO2 (R07774, EC 2.1.1.196). Catalysed by precorrin-6B C5,15-methyltransferase / cobalt-precorrin-6B C5,C15-methyltransferase: cbiE_cbiT (CYB_0227); cobalt-precorrin-6B (C15)-methyltransferase: cbiT (CYB_0362).
Step 11: Cobalt-precorrin 7 => Cobalt-precorrin 8. Cobalt-precorrin 7 + S-Adenosyl-L-methionine <=> Cobalt-precorrin 8 + S-Adenosyl-L-homocysteine (R07775, EC 2.1.1.289). Catalysed by precorrin-6B C5,15-methyltransferase / cobalt-precorrin-6B C5,C15-methyltransferase: cbiE_cbiT.
Step 12: Cobalt-precorrin 8 <=> Cobyrinate (R05814, EC 5.4.99.60). Catalysed by precorrin-8X/cobalt-precorrin-8 methylmutase: cobH-1 (CYB_0225), cobH-2 (CYB_0379).
Step 13: Cobyrinate => Cob(II)yrinate a,c diamide. Cobyrinate + 2 L-Glutamine + 2 ATP + 2 H2O <=> Cob(II)yrinate a,c diamide + 2 L-Glutamate + 2 ADP + 2 Orthophosphate (R05815, EC 6.3.5.11). Catalysed by cobyrinic acid a,c-diamide synthase: cobB (CYB_2586).

Reaction sequence 10 (genes listed for only part of it)
Step 1: Uroporphyrinogen III => Precorrin 2. Reaction R03194 (cobA, cobA_hemD), as in step 1 of reaction sequence 9.
Step 2: Precorrin 2 => Precorrin 3A. S-Adenosyl-L-methionine + Precorrin 2 <=> S-Adenosyl-L-homocysteine + Precorrin 3A + H+ (R03948, EC 2.1.1.130). Catalysed by precorrin-2/cobalt-factor-2 C20-methyltransferase: cobI.
Step 3: Precorrin 3A => Precorrin 3B. Reaction R05217. No gene is listed for this step.
Step 4: Precorrin 3B => Precorrin 4. S-Adenosyl-L-methionine + Precorrin 3B <=> S-Adenosyl-L-homocysteine + Precorrin 4 (R05180, EC 2.1.1.131). Catalysed by cobalt-precorrin 5A hydrolase / cobalt-factor III methyltransferase / precorrin-3B C17-methyltransferase: cbiG_cobJ.
Step 5: Precorrin 4 => Precorrin 5. S-Adenosyl-L-methionine + Precorrin 4 <=> S-Adenosyl-L-homocysteine + Precorrin 5 (R05181, EC 2.1.1.133). Catalysed by precorrin-4/cobalt-precorrin-4 C11-methyltransferase: cobM.
Step 6: Precorrin 5 => Precorrin 6X. Reaction R05219. No gene is listed for this step.
Step 7: Precorrin 6X => Precorrin 6Y. Precorrin 6Y + NADP+ <=> Precorrin 6X + NADPH + H+ (R05150, EC 1.3.1.54). Catalysed by precorrin-6A/cobalt-precorrin-6A reductase: cobK.
Step 8: Precorrin 6Y => Precorrin 8X. 2 S-Adenosyl-L-methionine + Precorrin 6Y <=> 2 S-Adenosyl-L-homocysteine + Precorrin 8X + CO2 (R05149, EC 2.1.1.132). Catalysed by precorrin-6B C5,15-methyltransferase / cobalt-precorrin-6B C5,C15-methyltransferase: cbiE_cbiT.
Step 9: Precorrin 8X <=> Hydrogenobyrinate (R05177, EC 5.4.99.61). Catalysed by precorrin-8X/cobalt-precorrin-8 methylmutase: cobH-1, cobH-2.
Step 10: Hydrogenobyrinate => Hydrogenobyrinate a,c diamide. Hydrogenobyrinate + 2 L-Glutamine + 2 ATP + 2 H2O <=> Hydrogenobyrinate a,c diamide + 2 Orthophosphate + 2 L-Glutamate + 2 ADP (R05224, EC 6.3.5.9). Catalysed by cobyrinic acid a,c-diamide synthase: cobB.
Step 11: Hydrogenobyrinate a,c diamide => Cob(II)yrinate a,c diamide. Hydrogenobyrinate a,c diamide + Cobalt ion + ATP + H2O <=> Cob(II)yrinate a,c diamide + Orthophosphate + ADP + H+ (R05227, EC 6.6.1.2). Catalysed by cobaltochelatase CobN: CYB_0304, CYB_1111.

Reaction sequence 11 (genes listed for only part of it)
Step 1: GTP => 2,5-Diamino-6-(5-phospho-D-ribosylamino)pyrimidin-4(3H)-one. GTP + 4 H2O <=> Formate + 2,5-Diamino-6-(5-phospho-D-ribosylamino)pyrimidin-4(3H)-one + 2 Orthophosphate (R00425, EC 3.5.4.25). Catalysed by 3,4-dihydroxy 2-butanone 4-phosphate synthase / GTP cyclohydrolase II: ribAB (CYB_2077).
Step 2: 2,5-Diamino-6-(5-phospho-D-ribosylamino)pyrimidin-4(3H)-one => 5-Amino-6-(5'-phosphoribosylamino)uracil. 2,5-Diamino-6-(5-phospho-D-ribosylamino)pyrimidin-4(3H)-one + H2O <=> 5-Amino-6-(5'-phosphoribosylamino)uracil + Ammonia (R03459, EC 3.5.4.26). Catalysed by diaminohydroxyphosphoribosylaminopyrimidine deaminase / 5-amino-6-(5-phosphoribosylamino)uracil reductase: ribD (CYB_1847).
Step 3: 5-Amino-6-(5'-phosphoribosylamino)uracil => 5-Amino-6-(5'-phospho-D-ribitylamino)uracil. 5-Amino-6-(5'-phospho-D-ribitylamino)uracil + NADP+ <=> 5-Amino-6-(5'-phosphoribosylamino)uracil + NADPH + H+ (R03458, EC 1.1.1.193). Catalysed by diaminohydroxyphosphoribosylaminopyrimidine deaminase / 5-amino-6-(5-phosphoribosylamino)uracil reductase: ribD.
Step 4: 5-Amino-6-(5'-phospho-D-ribitylamino)uracil => 5-Amino-6-(1-D-ribitylamino)uracil. Reaction R07280. No gene is listed for this step.
Step 5: New starting compound: D-Ribulose 5-phosphate => L-3,4-Dihydroxybutan-2-one 4-phosphate. D-Ribulose 5-phosphate <=> L-3,4-Dihydroxybutan-2-one 4-phosphate + Formate (R07281, EC 4.1.99.12). Catalysed by 3,4-dihydroxy 2-butanone 4-phosphate synthase / GTP cyclohydrolase II: ribAB.
Step 6: 5-Amino-6-(1-D-ribitylamino)uracil + L-3,4-Dihydroxybutan-2-one 4-phosphate => 6,7-Dimethyl-8-(D-ribityl)lumazine. 5-Amino-6-(1-D-ribitylamino)uracil + L-3,4-Dihydroxybutan-2-one 4-phosphate <=> 6,7-Dimethyl-8-(D-ribityl)lumazine + 2 H2O + Orthophosphate (R04457, EC 2.5.1.78). Catalysed by 6,7-dimethyl-8-ribityllumazine synthase: ribH (CYB_1002).
Step 7: 6,7-Dimethyl-8-(D-ribityl)lumazine => Riboflavin. 2 6,7-Dimethyl-8-(D-ribityl)lumazine <=> Riboflavin + 5-Amino-6-(1-D-ribitylamino)uracil (R00066, EC 2.5.1.9). Catalysed by riboflavin synthase: ribE (CYB_1738).
Step 8: Riboflavin => FMN. ATP + Riboflavin <=> ADP + FMN (R00549, EC 2.7.1.26). Catalysed by riboflavin kinase / FMN adenylyltransferase: ribF (CYB_2202).
Step 9: FMN => FAD. ATP + FMN <=> Diphosphate + FAD (R00161, EC 2.7.7.2). Catalysed by riboflavin kinase / FMN adenylyltransferase: ribF.

Reaction sequence 12
Step 1: Cob(II)yrinate a,c diamide => Adenosyl cobyrinate a,c diamide. 2 ATP + 2 Cob(II)yrinate a,c diamide + [Reduced NADPH---hemoprotein reductase] <=> 2 Triphosphate + 2 Adenosyl cobyrinate a,c diamide + [Oxidized NADPH---hemoprotein reductase] (R12184, EC 2.5.1.17). Catalysed by cob(I)alamin adenosyltransferase: CYB_1671; cob(I)alamin adenosyltransferase: cobO-1 (CYB_2316), cobO-2 (CYB_2588).
Step 2: Adenosyl cobyrinate a,c diamide => Adenosyl cobyrinate hexaamide. Adenosyl cobyrinate a,c diamide + 4 L-Glutamine + 4 ATP + 4 H2O <=> Adenosyl cobyrinate hexaamide + 4 L-Glutamate + 4 Orthophosphate + 4 ADP (R05225, EC 6.3.5.10). Catalysed by adenosylcobyric acid synthase: cobQ (CYB_2173).
Step 3: Adenosyl cobyrinate hexaamide => Adenosyl cobinamide. ATP + Adenosyl cobyrinate hexaamide + (R)-1-Aminopropan-2-ol <=> ADP + Orthophosphate + Adenosyl cobinamide (R07302, EC 6.3.1.10). Catalysed by adenosylcobinamide-phosphate synthase: cobD-2 (CYB_2498).
Step 4: Adenosyl cobinamide => Adenosyl cobinamide phosphate. Adenosyl cobinamide + ATP <=> Adenosyl cobinamide phosphate + ADP (R05221, EC 2.7.1.156). Catalysed by adenosylcobinamide kinase / adenosylcobinamide-phosphate guanylyltransferase: cobU (CYB_0367). Alternatively: Adenosyl cobinamide + GTP <=> Adenosyl cobinamide phosphate + GDP (R06558, EC 2.7.1.156). Catalysed by adenosylcobinamide kinase / adenosylcobinamide-phosphate guanylyltransferase: cobU.
  Alternative to steps 3-4: Adenosyl cobyrinate hexaamide => Adenosyl cobinamide phosphate. Adenosyl cobyrinate hexaamide + D-1-Aminopropan-2-ol O-phosphate + ATP <=> Adenosyl cobinamide phosphate + ADP + Orthophosphate (R06529, EC 6.3.1.10). Catalysed by adenosylcobinamide-phosphate synthase: cobD-2.
Step 5: Adenosyl cobinamide phosphate => Adenosine-GDP-cobinamide. Adenosyl cobinamide phosphate + GTP <=> Adenosine-GDP-cobinamide + Diphosphate (R05222, EC 2.7.7.62). Catalysed by adenosylcobinamide kinase / adenosylcobinamide-phosphate guanylyltransferase: cobU.

This pathway is Biosynthesis of cofactors - Synechococcus sp. JA-2-3B'a(2-13).
KEGG pathway cyb01240
Class: Pathway map
